One subsystem of AGORA 1.03 Parabacteroides johnsonii DSM 18315, a genome-scale metabolic model of Parabacteroides johnsonii DSM 18315: 8 reactions and 4 genes.

1. DCMP Deaminase, EC 3.5.4.12
   dCMP + Water + proton ⇌ dUMP + Ammonium  (cytosol)
   Genes: 537006.5.peg.1681

2. 5-Nucleotidase (dUMP), EC 3.1.3.5, 3.1.3.89
   dUMP + Water → Deoxyuridine + hydrogenphosphate  (cytosol)
   Genes: 537006.5.peg.107

3. Deoxycytidine Deaminase, EC 3.5.4.5
   Deoxycytidine + Water + proton → Deoxyuridine + Ammonium  (cytosol)
   Genes: 537006.5.peg.3453

4. DUTP Diphosphatase, EC 3.6.1.-, 3.6.1.23, 3.6.1.9
   dUTP + Water → dUMP + proton + Diphosphate  (cytosol)
   Genes: 537006.5.peg.367

5. 5-Nucleotidase (UMP), EC 3.1.3.5
   Water + UMP → hydrogenphosphate + Uridine  (cytosol)

6. 5-Nucleotidase (CMP), EC 3.1.3.5, 3.1.3.91
   CMP + Water → Cytidine + hydrogenphosphate  (cytosol)

7. Cytidine Deaminase, EC 3.5.4.5
   Cytidine + Water + proton → Ammonium + Uridine  (cytosol)
   Genes: 537006.5.peg.3453

8. 5-Nucleotidase (dTMP), EC 3.1.3.35, 3.1.3.5, 3.1.3.89
   dTMP + Water → hydrogenphosphate + Thymidine  (cytosol)

Subsystem: Pyrimidine catabolism